Valine, leucine, and isoleucine metabolism in [Ruminococcus] lactaris ATCC 29176
Subsystem of Ruminococcus lactaris ATCC 29176 (cgj-tang/MAMBO_MCMC_run), a genome-scale metabolic model of [Ruminococcus] lactaris ATCC 29176. It holds 19 reactions and 15 genes.
The model file names no subsystems; reactions are grouped by the subsystem or pathway that their identifiers have in BiGG, VMH, KEGG or MetaCyc, so a group may be only a fragment of its pathway.

1. dihydroxy-acid dehydratase (2,3-dihydroxy-3-methylbutanoate), EC 4.2.1.9
   (R)-2,3-Dihydroxy-3-methylbutanoate -> 3-methyl-2-oxobutanoate + H2O  (cytosol)
   Genes: 471875.6.peg.1025

2. 3-methyl-2-oxobutanoate synthase, EC 2.3.3.13, 4.1.3.12
   3-Carboxy-3-hydroxy-4-methylpentanoate + CoA + H+ <-> 3-methyl-2-oxobutanoate + Acetyl-CoA + H2O  (cytosol)
   Genes: 471875.6.peg.2250

3. valine transaminase, EC 2.6.1.42
   2-Oxoglutarate + L-valine <-> 3-methyl-2-oxobutanoate + L-glutamate(1-)  (cytosol)
   Genes: 471875.6.peg.1554

4. isoleucine transaminase, EC 2.6.1.42
   2-Oxoglutarate + L-isoleucine <-> 3-methyl-2-oxopentanoate + L-glutamate(1-)  (cytosol)
   Genes: 471875.6.peg.1554

5. leucine transaminase, EC 2.6.1.6
   2-Oxoglutarate + L-leucine <-> 4-methyl-2-oxopentanoate + L-glutamate(1-)  (cytosol)
   Genes: 471875.6.peg.1554

6. 3-isopropylmalate dehydrogenase (EC 1.1.1.85)
   3-Carboxy-2-hydroxy-4-methylpentanoate + NAD+ <-> 3-Carboxy-4-methyl-2-oxopentanoate + H+ + NADH  (cytosol)
   Genes: 471875.6.peg.1026

7. 2-Oxo-4-methyl-3-carboxypentanoate decarboxylation, EC 1.1.1.85
   3-Carboxy-4-methyl-2-oxopentanoate + H+ -> 4-methyl-2-oxopentanoate + CO2  (cytosol)

8. 3-isopropylmalate dehydratase, EC 4.2.1.33
   3-Carboxy-2-hydroxy-4-methylpentanoate <-> 2-Isopropylmaleate + H2O  (cytosol)
   Genes: 471875.6.peg.498 and 471875.6.peg.499

9. 2-isopropylmalate hydratase, EC 4.2.1.33
   2-Isopropylmaleate + H2O <-> 3-Carboxy-3-hydroxy-4-methylpentanoate  (cytosol)
   Genes: 0000000.0.peg.498 and 0000000.0.peg.499

10. ketol-acid reductoisomerase (2,3-dihydroxy-3-methylbutanoate), EC 1.1.1.86
   (R)-2,3-Dihydroxy-3-methylbutanoate + NADP+ <-> (S)-2-Acetolactate + H+ + NADPH  (cytosol)
   Genes: 471875.6.peg.1900

11. (S)-2-Acetolactate isomerase, EC 5.4.99.3, 1.1.1.86
   (S)-2-Acetolactate <-> 2-Oxo-3-hydroxyisovalerate  (cytosol)
   Genes: 0000000.0.peg.1900

12. ketol-acid reductoisomerase (2,3-dihydroxy-3-methylbutanoate), EC 1.1.1.86
   (R)-2,3-Dihydroxy-3-methylbutanoate + NADP+ <-> 2-Oxo-3-hydroxyisovalerate + H+ + NADPH  (cytosol)
   Genes: 471875.6.peg.1900

13. L-threonine deaminase, EC 4.3.1.19
   L-threonine -> 2-Oxobutanoate + Ammonium  (cytosol)
   Genes: 471875.6.peg.1937

14. (S)-2-Aceto-2-hydroxybutanoate pyruvate-lyase (carboxylating), EC 2.2.1.6
   2-Oxobutanoate + Hydroxy ethyl Thiamin diphosphate <-> (S)-2-Aceto-2-hydroxybutanoate + Thiamine diphosphate  (cytosol)
   Genes: (471875.6.peg.1024 and 471875.6.peg.1899) or (471875.6.peg.2327 and 471875.6.peg.2328)

15. (S)-2-Aceto-2-hydroxybutanoate isomerase, EC 1.1.1.86, 5.4.99.3
   (S)-2-Aceto-2-hydroxybutanoate <-> (R)-3-Hydroxy-3-methyl-2-oxopentanoate  (cytosol)
   Genes: 0000000.0.peg.1900

16. (R)-2,3-Dihydroxy-3-methylpentanoate:NADP+ oxidoreductase, EC 1.1.1.86
   (R)-2,3-Dihydroxy-3-methylpentanoate + NADP+ <-> (R)-3-Hydroxy-3-methyl-2-oxopentanoate + H+ + NADPH  (cytosol)
   Genes: 0000000.0.peg.1900

17. ketol-acid reductoisomerase (2-Acetolactate), EC 1.1.1.86
   (S)-2-Aceto-2-hydroxybutanoate + H+ + NADPH <-> (R)-2,3-Dihydroxy-3-methylpentanoate + NADP+  (cytosol)
   Genes: 471875.6.peg.1900

18. Dihydroxy-acid dehydratase (2,3-dihydroxy-3-methylpentanoate), EC 4.2.1.9
   (R)-2,3-Dihydroxy-3-methylpentanoate -> 3-methyl-2-oxopentanoate + H2O  (cytosol)
   Genes: 471875.6.peg.1025

19. Lipoamide synthase, EC 1.2.4.1
   S-Acetyldihydrolipoamide + Thiamine diphosphate -> Hydroxy ethyl Thiamin diphosphate + lipoamide  (cytosol)